Cacetobut_824Reg_malt (ErlonMendes/Engenharia-Quimica-MATLAB): General
Organism: Clostridium acetobutylicum ATCC 824
5 reactions and 6 genes.

1. thiamine diphosphokinase (TMDPK), EC 2.7.6.2
   ATP + Thiamin -> H+ + Thiamine diphosphate + AMP  (cytosol)
   Genes: CAC1731

2. guanine deaminase (GUAD), EC 3.5.4.3
   H+ + H2O + Guanine -> Ammonium + Xanthine  (cytosol)
   Genes: CAC0282

3. uridine kinase (ATP:Uridine) (URIK1), EC 2.7.1.213, 2.7.1.48
   ATP + Uridine -> ADP + H+ + UMP  (cytosol)
   Genes: CAC0672

4. isochorismatase (ICHORT), EC 3.3.2.1
   H2O + Isochorismate -> Pyruvate + 2,3-Dihydro-2,3-dihydroxybenzoate  (cytosol)
   Genes: CAP0030 or CAC3465

5. tetrahydrodipicolinate succinylase (THDPS), EC 2.3.1.117
   H2O + 2,3,4,5-Tetrahydrodipicolinate + Succinyl-CoA -> CoA + N-Succinyl-2-L-amino-6-oxoheptanedioate  (cytosol)
   Genes: CAC2381

Genes: CAC1731, CAC0282, CAC0672, CAP0030, CAC3465, CAC2381